One subsystem of iIS312_Amastigote_20260219_4274 (ranaabarghout/kinGEMs), a genome-scale metabolic model of an organism or community that the file does not name: 35 reactions.
The model file names no subsystems; reactions are grouped by the subsystem or pathway that their identifiers have in BiGG, VMH, KEGG or MetaCyc, so a group may be only a fragment of its pathway.

reaction | equation | compartment | EC | gene rule | PMID
Alanine transport from mitochondia to cytoplasm | L-Alanine [mitochondria] => L-Alanine [cytosol] | several | - | - | -
H2O transport  mitochondrial | H2O [cytosol] => H2O [mitochondria] | several | - | - | -
Threonine mitochondrial transport via proton symport | H+ [cytosol] + L-Threonine [cytosol] => H+ [mitochondria] + L-Threonine [mitochondria] | several | - | - | -
Pyruvate mitochondrial transport via proton symport | H+ [cytosol] + Pyruvate [cytosol] => H+ [mitochondria] + Pyruvate [mitochondria] | several | - | - | -
Proline/H+ symporter, mitochondrial | H+ [cytosol] + L-Proline [cytosol] => H+ [mitochondria] + L-Proline [mitochondria] | several | - | - | -
Acetyl-CoATransporter(mito/cytosol) | Acetyl-CoA [cytosol] => Acetyl-CoA [mitochondria] | several | - | - | -
CoA transporter  mitochondrial   irreversible | CoA [cytosol] => CoA [mitochondria] | several | - | - | -
Phosphate transporter  mitochondrial | H+ [cytosol] + Phosphate [cytosol] => H+ [mitochondria] + Phosphate [mitochondria] | several | - | - | -
NH3 mitochondrial transport | Ammonium [cytosol] => Ammonium [mitochondria] | several | - | - | -
ADP/ATP transporter, mitochondrial | ADP C10H12N5O10P2 [cytosol] + ATP C10H12N5O13P3 [mitochondria] => ADP C10H12N5O10P2 [mitochondria] + ATP C10H12N5O13P3 [cytosol] | several | 2.7.4.6 | - | -
O2 transport  diffusion | O2 [cytosol] => O2 [mitochondria] | several | - | - | -
Oxaloacetatetransporter,mitochondrion | Oxaloacetate [cytosol] => Oxaloacetate [mitochondria] | several | - | - | -
CMP transport, mitochondria | CMP [cytosol] => CMP [mitochondria] | several | - | - | -
Glycerol 3 phosphate shuttle | Glycerol 3-phosphate [cytosol] => Glycerol 3-phosphate [mitochondria] | several | - | - | -
L-glutamine transport via electroneutral transporter | L-Glutamine [cytosol] => L-Glutamine [mitochondria] | several | - | - | -
Glutamate transport  uniporter   mitochondrial | L-Glutamate [cytosol] => L-Glutamate [mitochondria] | several | - | - | -
12dgr LM transport | 1 2 Diacylglycerol L major [cytosol] => 1 2 Diacylglycerol L major [mitochondria] | several | - | - | -
Acetoacetate transport via diffusion, mitochondria | Acetoacetate [cytosol] => Acetoacetate [mitochondria] | several | - | - | -
Facilitated diffusion | DTMP [cytosol] => DTMP [mitochondria] | several | - | - | -
Thymd transport | Thymidine [cytosol] => Thymidine [mitochondria] | several | - | - | -
ACP exchange | Acyl carrier protein [cytosol] => Acyl carrier protein [mitochondria] | several | - | - | -
3mgcoa transport | 3-Methylglutaconyl-CoA [cytosol] => 3-Methylglutaconyl-CoA [mitochondria] | several | - | - | -
Leucine mitochondrial transport | L-Leucine [cytosol] => L-Leucine [mitochondria] | several | - | - | -
Valine reversible mitochondrial transport | L-Valine [cytosol] => L-Valine [mitochondria] | several | - | - | -
Palmitoyl-CoA transport (mitochondria) | Palmitoyl-CoA (n-C16:0CoA) [mitochondria] => Palmitoyl-CoA (n-C16:0CoA) [cytosol] | several | - | - | -
Glutathione(ox)transport,mitochondrial | Oxidized glutathione [cytosol] => Oxidized glutathione [mitochondria] | several | - | - | -
Tyrosine mitochondrial transport via proton symport | H+ [cytosol] + L-Tyrosine [cytosol] => H+ [mitochondria] + L-Tyrosine [mitochondria] | several | - | - | -
Glycine passive transport to mitochondria | Glycine [cytosol] => Glycine [mitochondria] | several | - | - | -
Acetate transport  mitochondrial | Acetate [cytosol] => Acetate [mitochondria] | several | - | - | -
CO2 transport  diffusion   mitochondrial | CO2 [cytosol] => CO2 [mitochondria] | several | - | - | -
Citrate transport  mitochondrial | Citrate [cytosol] + L-Malate [mitochondria] => Citrate [mitochondria] + L-Malate [cytosol] | several | - | - | -
Dicarboxylate/tricarboxylate carrier (mal:akg), mitochondrial | 2-Oxoglutarate [mitochondria] + L-Malate [cytosol] => 2-Oxoglutarate [cytosol] + L-Malate [mitochondria] | several | - | - | -
Dicarboxylate transport, mitochondrial | L-Malate [cytosol] + Succinate [mitochondria] => L-Malate [mitochondria] + Succinate [cytosol] | several | - | - | -
Aspartate glutamate transporter | L-Aspartate [mitochondria] + L-Glutamate [cytosol] => L-Aspartate [cytosol] + L-Glutamate [mitochondria] | several | - | - | -
Aspartatetransport,mitochondrion | L-Aspartate [cytosol] => L-Aspartate [mitochondria] | several | - | - | -

Subsystem: Transport, Mitochondrial